One subsystem of Limosilactobacillus_ingluviei_MAG_02_testmultiplegenomes (TheMEMOLab/SalmonMicrobialGenomeAtlas_SMGA), a genome-scale metabolic model of Limosilactobacillus ingluviei: 4 reactions and 2 genes.

reaction | equation | compartment | EC | gene rule | PMID
a-galactosidase (melibiose) | Water + Melibiose → D-Galactose + D-glucose | cytosol | 3.2.1.22 | Limosilactobacillus_ingluviei_MAG_02__testmultiplegenomes.RAST.CDS.443 | -
a-galactosidase (stachyose) | Water + Stachyose ⇌ D-Galactose + Raffinose | cytosol | - | Limosilactobacillus_ingluviei_MAG_02__testmultiplegenomes.RAST.CDS.443 | -
Raffinose galactohydrolase | Water + Raffinose → D-Galactose + Sucrose | cytosol | 3.2.1, 3.2.1.22 | Limosilactobacillus_ingluviei_MAG_02__testmultiplegenomes.RAST.CDS.443 | -
sucrose hydrolyzing enzyme | Water + Sucrose → D-Fructose + D-glucose | cytosol | 2.4.1.10, 2.4.1.4, 2.4.1.9 | Limosilactobacillus_ingluviei_MAG_02__testmultiplegenomes.RAST.CDS.1037 | -

Subsystem: Plant polysaccharide degradation